Path2Models BMID000000140839: Terpenoid backbone biosynthesis
Organism: Shewanella piezotolerans (strain WP3 / JCM 13877)
18 reactions and 22 genes.
The model assigns no subsystems; reactions are grouped by the KEGG pathway of their KEGG reaction, so a group may be only a fragment of its pathway. Arrows are two-way because the pipeline did not curate directions.

- CoA + acetoacetyl-CoA(4-) <=> 2 acetyl-CoA(4-) in the intracellular. Acetyl-CoA:acetyl-CoA C-acetyltransferase (EC 2.3.1.16, 2.3.1.9), encoded by swp_3387. KEGG R00238.
- H(+) + pyruvate + D-glyceraldehyde 3-phosphate <=> CO(2) + 1-deoxy-D-xylulose 5-phosphate(2-) in the intracellular. 1-Deoxy-D-xylulose-5-phosphate pyruvate-lyase (carboxylating) (EC 2.2.1.7), encoded by swp_3619 or MetaCyc_GH6V_3526_MONOMER. KEGG R05636.
- H(+) + NADPH + 1-deoxy-D-xylulose 5-phosphate(2-) <=> 2-C-methyl-D-erythritol 4-phosphate(2-) + NADP(+) in the intracellular. 1-Deoxy-D-xylulose-5-phosphate isomeroreductase (EC 1.1.1.267), encoded by swp_3515 or MetaCyc_GH6V_3424_MONOMER. KEGG R05688.
- H(+) + diphosphate(3-) + 4-CDP-2-C-methyl-D-erythritol(2-) <=> H(+) + 2-C-methyl-D-erythritol 4-phosphate(2-) + CTP(3-) in the intracellular. CTP: 2-C-Methyl-D-erythritol 4-phosphate cytidylyltransferase (EC 2.7.7.60), encoded by swp_1358 or MetaCyc_GH6V_1307_MONOMER. KEGG R05633.
- Dimethylallyl diphosphate + H2O + NADP(+) <=> H(+) + NADPH + 1-hydroxy-2-methyl-2-(E)-butenyl 4-diphosphate in the intracellular. dimethyallyl diphosphate:NADP+ oxidoreductase (EC 1.17.1.2), encoded by swp_3724 or MetaCyc_GH6V_3625_MONOMER. KEGG R07219.
- H(+) + 2-C-methyl-D-erythritol 2,4-cyclic diphosphate(2-) + 2 reduced ferredoxin <=> 2 oxidized ferredoxin + H2O + 1-hydroxy-2-methyl-2-(E)-butenyl 4-diphosphate in the intracellular. (E)-4-hydroxy-3-methylbut-2-en-1-yl-diphosphate:oxidized ferredoxin oxidoreductase (hydrating) (EC 1.17.7.1), encoded by swp_1451 or MetaCyc_GH6V_1399_MONOMER. KEGG R08689.
- Dimethylallyl diphosphate + H2O + NAD(+) <=> H(+) + NADH(2-) + 1-hydroxy-2-methyl-2-(E)-butenyl 4-diphosphate in the intracellular. R08210 (EC 1.17.1.2), encoded by swp_3724. KEGG R08210.
- H2O + NADP(+) + Isopentenyl diphosphate <=> H(+) + NADPH + 1-hydroxy-2-methyl-2-(E)-butenyl 4-diphosphate in the intracellular. isopentenyl-diphosphate:NAD(P)+ oxidoreductase (EC 1.17.1.2), encoded by swp_3724 or MetaCyc_GH6V_3625_MONOMER. KEGG R05884.
- H2O + NAD(+) + Isopentenyl diphosphate <=> H(+) + NADH(2-) + 1-hydroxy-2-methyl-2-(E)-butenyl 4-diphosphate in the intracellular. isopentenyl-diphosphate:NAD+ oxidoreductase (EC 1.17.1.2), encoded by swp_3724. KEGG R08209.
- H(+) + (2E,6E)-farnesal + NADPH <=> (2E,6E)-farnesol + NADP(+) in the intracellular. 2-trans,6-trans-farnesol:NADP+ 1-oxidoreductase (EC 1.1.1.216), no gene assigned. KEGG R03264.
- H(+) + 4-CDP-2-C-methyl-D-erythritol 2-phosphate + ADP <=> 4-CDP-2-C-methyl-D-erythritol(2-) + ATP in the intracellular. ATP:4-(Cytidine 5'-diphospho)-2-C-methyl-D-erythritol 2-phosphotransferase (EC 2.7.1.148), encoded by swp_3895 or MetaCyc_GH6V_3788_MONOMER. KEGG R05634.
- 4-CDP-2-C-methyl-D-erythritol 2-phosphate <=> 2-C-methyl-D-erythritol 2,4-cyclic diphosphate(2-) + CMP in the intracellular. 2-Phospho-4-(cytidine 5'-diphospho)-2-C-methyl-D-erythritol CMP-lyase (cyclizing) (EC 4.6.1.12), encoded by swp_1359 or MetaCyc_GH6V_1308_MONOMER. KEGG R05637.
- Dimethylallyl diphosphate <=> Isopentenyl diphosphate in the intracellular. Isopentenyl-diphosphate delta3-delta2-isomerase (EC 5.3.3.2), no gene assigned. KEGG R01123.
- Dimethylallyl diphosphate + Isopentenyl diphosphate <=> Geranyl diphosphate + diphosphate(3-) in the intracellular. GPPSYN-RXN (EC 2.5.1.1, 2.5.1.10, 2.5.1.29), encoded by swp_3618. KEGG R01658.
- Geranyl diphosphate + Isopentenyl diphosphate <=> diphosphate(3-) + Farnesyl diphosphate in the intracellular. Geranyl-diphosphate:isopentenyl-diphosphate geranyltrans-transferase (EC 2.5.1.1, 2.5.1.10, 2.5.1.29), encoded by swp_3618 or MetaCyc_GH6V_3525_MONOMER. KEGG R02003.
- Farnesyl diphosphate + 8 Isopentenyl diphosphate <=> 8 diphosphate(3-) + Undecaprenyl diphosphate in the intracellular. (2E,6E)-farnesyl-diphosphate:isopentenyl-diphosphate cistransferase (adding 8 isopentenyl units) (EC 2.5.1.31), encoded by swp_3518 or MetaCyc_GH6V_3251_MONOMER or MetaCyc_GH6V_3426_MONOMER. KEGG R06447.
- Farnesyl diphosphate + 5 Isopentenyl diphosphate <=> 5 diphosphate(3-) + all-trans-Octaprenyl diphosphate in the intracellular. (2E,6E)-farnesyl-diphosphate:isopentenyl-diphosphate farnesyltranstransferase (adding 5 isopentenyl units) (EC 2.5.1.90), encoded by swp_4098. KEGG R09248.
- Farnesyl diphosphate + 4 Isopentenyl diphosphate <=> 4 diphosphate(3-) + all-trans-Heptaprenyl diphosphate in the intracellular. (2E,6E)-farnesyl-diphosphate:isopentenyl-diphosphate farnesyltranstransferase (adding 4 isopentenyl units) (EC 2.5.1.30), encoded by MetaCyc_GH6V_3982_MONOMER. KEGG R09247.